Naphthalene degradation in Lacticaseibacillus rhamnosus
Subsystem of Lactobacillus rhamnosus E800 (Tjmoutinho/Lactobacillus), a genome-scale metabolic model of Lacticaseibacillus rhamnosus. It holds 7 reactions and 3 genes.
The model file names no subsystems; reactions are grouped by the subsystem or pathway that their identifiers have in BiGG, VMH, KEGG or MetaCyc, so a group may be only a fragment of its pathway.

1. rxn04723 (rxn04723_c), EC 1.2.1.-
   H2O + NAD + 3-Methylsalicylaldehyde <-> NADH + 2 H+ + 3-Methylsalicylate  (cytosol)
   Genes: 1457191_._3_._peg_._1655

2. (2-naphthyl)methanol:NAD+ oxidoreductase (rxn04736_c), EC 1.1.1.1
   NAD + (2-Naphthyl)methanol <-> NADH + H+ + 2-Naphthaldehyde  (cytosol)
   Genes: 1457191_._3_._peg_._1322 or 1457191_._3_._peg_._1582

3. rxn04737 (rxn04737_c), EC 1.2.1.-
   H2O + NAD + 2-Naphthaldehyde <-> NADH + 2 H+ + 2-Naphthoic acid  (cytosol)
   Genes: 1457191_._3_._peg_._1655

4. salicylaldehyde:NAD+ oxidoreductase (rxn02107_c), EC 1.2.1.-, 1.2.1.65
   H2O + NAD + Salicylaldehyde <-> NADH + 2 H+ + SALC  (cytosol)
   Genes: 1457191_._3_._peg_._1655

5. 1-hydroxymethylnaphthalene:NAD+ oxidoreductase (rxn04726_c), EC 1.1.1.1
   NAD + 1-Naphthalenemethanol <-> NADH + H+ + 1-Naphthaldehyde  (cytosol)
   Genes: 1457191_._3_._peg_._1322 or 1457191_._3_._peg_._1582

6. rxn04727 (rxn04727_c), EC 1.2.1.-
   H2O + NAD + 1-Naphthaldehyde <-> NADH + 2 H+ + 1-Naphthoic acid  (cytosol)
   Genes: 1457191_._3_._peg_._1655

7. rxn04744 (rxn04744_c), EC 1.2.1.-
   H2O + NAD + 4-Hydroxymethylsalicylaldehyde <-> NADH + 2 H+ + 4-Hydroxymethylsalicylate  (cytosol)
   Genes: 1457191_._3_._peg_._1655